Fatty acid degradation in Oscillatoria acuminata PCC 6304
Subsystem of Path2Models BMID000000142052, a genome-scale metabolic model of Oscillatoria acuminata PCC 6304. It holds 2 reactions and 3 genes.
The model assigns no subsystems; reactions are grouped by the KEGG pathway of their KEGG reaction, so a group may be only a fragment of its pathway. Arrows are two-way because the pipeline did not curate directions.

- H(+) + NADH(2-) + aldehyde <-> NAD(+) + a primary alcohol in the intracellular. primary_alcohol:NAD+ oxidoreductase (EC 1.1.1.1, 1.1.1.71), encoded by Oscil6304_0594 or Oscil6304_2900. KEGG R00623, R07326.
- diphosphate(3-) + AMP + palmitoyl-CoA <-> palmitate + CoA + ATP in the intracellular. Palmitate:CoA ligase (AMP-forming) (EC 6.2.1.12, 6.2.1.3), encoded by Oscil6304_0038. KEGG R01280.